adenosylcobinamideGDP salvage from cobinamide II in an organism or community that the file does not name
Subsystem of Mada85 (Talon-Jost/SynCom), a genome-scale metabolic model of an organism or community that the file does not name. It holds 4 reactions and 1 gene.

reaction | equation | compartment | EC | gene rule | PMID
ATP:cob(I)yrinic acid-a,c-diamide Cobeta-adenosyltransferase | ATP + Cob(I)yrinate diamide <-> Triphosphate + Adenosyl cobyrinate diamide | cytosol | 2.5.1.17 | gnl_DSMZ_unitig_0_quiver_consensus_857315_856725 | -
ATP:cobinamide Cobeta-adenosyltransferase | ATP + Cobinamide <-> Triphosphate + Adenosyl cobinamide | cytosol | 2.5.1.17 | gnl_DSMZ_unitig_0_quiver_consensus_857315_856725 | -
ATP:cob(I)alamin Co-beta-adenosyltransferase | ATP + Cbl <-> Triphosphate + Calomide | cytosol | 2.5.1.17 | gnl_DSMZ_unitig_0_quiver_consensus_857315_856725 | -
cob(I)alamin adenosyltransferase | H2O + ATP + Cbl -> PPi + Phosphate + H+ + Calomide | cytosol | 2.5.1.17 | gnl_DSMZ_unitig_0_quiver_consensus_857315_856725 | -